Ubiquinone and other terpenoid-quinone biosynthesis in Desulfosporosinus orientis DSM 765
Subsystem of KBase model GCF_000235605.1, a genome-scale metabolic model of Desulfosporosinus orientis DSM 765. It holds 13 reactions and 17 genes.
The model file names no subsystems; reactions are grouped by the subsystem or pathway that their identifiers have in BiGG, VMH, KEGG or MetaCyc, so a group may be only a fragment of its pathway.

1. L-Tyrosine:2-oxoglutarate aminotransferase, EC 2.6.1.1, 2.6.1.5, 2.6.1.57
   2-Oxoglutarate + L-Tyrosine <=> L-Glutamate + p-hydroxyphenylpyruvate  (cytosol)
   Genes: (DESOR_RS21980 and DESOR_RS17535 and DESOR_RS03795 and DESOR_RS20495 and DESOR_RS11980 and DESOR_RS14245 and DESOR_RS03650 and DESOR_RS11375 and DESOR_RS21975 and DESOR_RS12130 and DESOR_RS17020 and DESOR_RS11280 and DESOR_RS12320) or DESOR_RS17020 or (DESOR_RS23860 and DESOR_RS03600)

2. Chorismate hydroxymutase, EC 5.4.4.2, 5.4.99.6
   Chorismate => Isochorismate  (cytosol)

3. all-trans-octaprenyl-diphosphate:4-hydroxybenzoate 3-octaprenyltransferase, EC 2.5.1.-, 2.5.1.39
   4-Hydroxybenzoate + Farnesylfarnesylgeraniol => PPi + H+ + 3-Octaprenyl-4-hydroxybenzoate  (cytosol)

4. 3-octaprenyl-4-hydroxybenzoate carboxy-lyase, EC 4.1.1.-
   H+ + 3-Octaprenyl-4-hydroxybenzoate => CO2 + 2-Octaprenylphenol  (cytosol)

5. rxn03394, EC 1.14.13.-
   NADPH + O2 + H+ + 2-Octaprenylphenol => H2O + NADP + 2-Octaprenyl-6-hydroxyphenol  (cytosol)
   Genes: DESOR_RS19375

6. S-adenosyl-L-methionine:3-(all-trans-octaprenyl)benzene-1,2-diol 2-O-methyltransferase, EC 2.1.1.222
   S-Adenosyl-L-methionine + 2-Octaprenyl-6-hydroxyphenol => S-Adenosyl-homocysteine + H+ + 2-Octaprenyl-6-methoxyphenol  (cytosol)

7. rxn03397_c0, EC 2.1.1.201
   S-Adenosyl-L-methionine + 2-Octaprenyl-6-methoxy-1,4-benzoquinone => S-Adenosyl-homocysteine + H+ + 2-Octaprenyl-3-methyl-6-methoxy-1,4-benzoquinone  (cytosol)

8. 2-Octaprenyl-3-methyl-6-methoxy-1,4-benzoquinone ,NADPH2:oxygen oxidoreductase, EC 1.14.13.-
   NADPH + O2 + H+ + 2-Octaprenyl-3-methyl-6-methoxy-1,4-benzoquinone => H2O + NADP + 2-Octaprenyl-3-methyl-5-hydroxy-6-methoxy-1,4-benzoquinone  (cytosol)

9. 3-demethylubiquinone-9 3-o-methyltransferase, EC 2.1.1.64
   S-Adenosyl-L-methionine + 2-Octaprenyl-3-methyl-5-hydroxy-6-methoxy-1,4-benzoquinone => S-Adenosyl-homocysteine + H+ + Ubiquinone-8  (cytosol)

10. (1R,6R)-6-hydroxy-2-succinylcyclohexa-2,4-diene-1-carboxylate hydrolyase (2-succinylbenzoate-forming), EC 4.2.1.113
   SHCHC => H2O + Succinylbenzoate  (cytosol)

11. O-Succinylbenzoate:CoA ligase (AMP-forming), EC 6.2.1.26
   ATP + CoA + Succinylbenzoate => PPi + AMP + H+ + Succinylbenzoyl-CoA  (cytosol)

12. O-Succinylbenzoyl-CoA 1,4-dihydroxy-2-naphthoate-lyase, EC 4.1.3.36
   Succinylbenzoyl-CoA => CoA + 1-4-Dihydroxy-2-naphthoate  (cytosol)
   Genes: DESOR_RS05930

13. 4-(2-carboxyphenyl)-4-oxobutanoyl-CoA dehydratase (cyclizing), EC 4.1.3.36
   H+ + Succinylbenzoyl-CoA => H2O + 1,4-Dihydroxy-2-naphthoyl-CoA  (cytosol)
   Genes: DESOR_RS05930

Genes: DESOR_RS05930, DESOR_RS21980, DESOR_RS17535, DESOR_RS03795, DESOR_RS20495, DESOR_RS11980, DESOR_RS14245, DESOR_RS03650, DESOR_RS11375, DESOR_RS21975, DESOR_RS12130, DESOR_RS17020, DESOR_RS11280, DESOR_RS12320, DESOR_RS23860, DESOR_RS03600, DESOR_RS19375